Cardiolipin Biosynthesis CL(13:0/16:0/i-18:0/24:0) (SMP0195181)

Organism: Homo sapiens
Category: Metabolite Pathway / Metabolic

Description
Cardiolipin (CL) is an important component of the inner mitochondrial membrane where it constitutes about 20% of the total lipid composition. It is essential for the optimal function of numerous enzymes that are involved in mitochondrial energy metabolism (Wikipedia). Cardiolipin biosynthesis occurs mainly in the mitochondria, but there also exists an alternative synthesis route for CDP-diacylglycerol that takes place in the endoplasmic reticulum. This second route may supplement this pathway. All membrane-localized enzymes are coloured dark green in the image. First, dihydroxyacetone phosphate (or glycerone phosphate) from glycolysis is used by the cytosolic enzyme glycerol-3-phosphate dehydrogenase [NAD(+)] to synthesize sn-glycerol 3-phosphate. Second, the mitochondrial outer membrane enzyme glycerol-3-phosphate acyltransferase esterifies an acyl-group to the sn-1 position of sn-glycerol 3-phosphate to form 1-acyl-sn-glycerol 3-phosphate (lysophosphatidic acid or LPA). Third, the enzyme 1-acyl-sn-glycerol-3-phosphate acyltransferase converts LPA into phosphatidic acid (PA or 1,2-diacyl-sn-glycerol 3-phosphate) by esterifying an acyl-group to the sn-2 position of the glycerol backbone. PA is then transferred to the inner mitochondrial membrane to continue cardiolipin synthesis. Fourth, magnesium-dependent phosphatidate cytidylyltransferase catalyzes the conversion of PA into CDP-diacylglycerol. Fifth, CDP-diacylglycerol--glycerol-3-phosphate 3-phosphatidyltransferase synthesizes phosphatidylglycerophosphate (PGP). Sixth, phosphatidylglycerophosphatase and protein-tyrosine phosphatase dephosphorylates PGP to form phosphatidylglycerol (PG). Last, cardiolipin synthase catalyzes the synthesis of cardiolipin by transferring a phosphatidyl group from a second CDP-diacylglycerol to PG. It requires a divalent metal cation cofactor.

References
PMID 16678169, PMID 21173190, PMID 22409430, PMID 18238778, PMID 24549054, PMID 7772607, PMID 14702039, PMID 17974005